SRR9221909.asm1 (Gibbons-Lab/2021_microbiome_course_data): Phenylalanine, tyrosine and tryptophan biosynthesis
Organism: an organism or community that the file does not name
3 reactions and 2 genes.
The model file names no subsystems; reactions are grouped by the subsystem or pathway that their identifiers have in BiGG, VMH, KEGG or MetaCyc, so a group may be only a fragment of its pathway.

1. L-Arogenate hydro-lyase, EC 4.2.1.51, 4.2.1.91
   L-Arogenate -> CO2 + H2O + L-Phenylalanine  (cytosol)
   Genes: k79_84_80

2. Quinate dehydrogenase  NADP
   NADP+ + Quinate <-> 3-Dehydroquinate + H+ + NADPH  (cytosol)
   Genes: k79_54_63

3. Anthranilate synthase 2, EC 4.1.3.27
   Chorismate + Ammonium -> Anthranilate + H2O + H+ + Pyruvate  (cytosol)

Genes: k79_84_80, k79_54_63